One subsystem of Path2Models BMID000000142118, a genome-scale metabolic model of Sinorhizobium meliloti GR4: 3 reactions and 3 genes.
The model assigns no subsystems; reactions are grouped by the KEGG pathway of their KEGG reaction, so a group may be only a fragment of its pathway. Arrows are two-way because the pipeline did not curate directions.

1. 4-fluoromuconolactone lactonohydrolase, EC 3.1.1.45
   H2O + 4-Fluoromuconolactone ⇌ 2 H(+) + maleylacetate + fluoride  (intracellular)
   Genes: C770_GR4Chr0758

2. 5-fluoromuconolactone lactonohydrolase, EC 3.1.1.45
   H2O + 5-Fluoromuconolactone ⇌ 2 H(+) + maleylacetate + fluoride  (intracellular)
   Genes: C770_GR4Chr0758

3. 3,5-dibromo-4-hydroxybenzamide hydro-lyase (nitrile-forming), EC 4.2.1.84
   H2O + 3,5-dibromo-4-oxidobenzonitrile(1-) ⇌ 3,5-Dibromo-4-hydroxybenzamide  (intracellular)
   Genes: C770_GR4Chr2159 or C770_GR4Chr2160

Genes: C770_GR4Chr0758, C770_GR4Chr2159, C770_GR4Chr2160

Subsystem: Fluorobenzoate degradation